MegaModel for ASV00362;seqs=60408;samples=206 from 1 members (ModelSEED/MicrobiomeNotebooks): Glycerophospholipid metabolism (part 2 of 2)
Organism: an organism or community that the file does not name
165 reactions and 14 genes.
The model file names no subsystems; reactions are grouped by the subsystem or pathway that their identifiers have in BiGG, VMH, KEGG or MetaCyc, so a group may be only a fragment of its pathway.

- CDP-1,2-dianteisoheptadecanoylglycerol (14-methyl-hexadecanoyl, anteiso-C17) + L-serine → CMP + H+ + Phosphatidylserine (14-methyl-hexadecanoyl, anteiso-C17) in the cytosol. anteisoheptadecanoyl-CDPdiacylglycerol-serine O-phosphatidyltransferase (EC 2.7.8.8), encoded by Guyana_massiliensis_LF_3.RAST.CDS.2862. MetaNetX MNXR28684.
- Phosphatidylserine (14-methyl-hexadecanoyl, anteiso-C17) + H+ → Phosphatidylethanolamine (14-methyl-hexadecanoyl, anteiso-C17) + CO2 in the cytosol. anteisoheptadecanoyl-phosphatidylserine decarboxylase (EC 4.1.1.65), encoded by Guyana_massiliensis_LF_3.RAST.CDS.2863. MetaNetX MNXR28690.
- H2O + 1,2-dianteisoheptadecanoyl-sn-glycerol 3-phosphate (14-methyl-hexadecanoyl, anteiso-C17) → 1,2-Dianteisoheptadecanoyl-sn-glycerol + phosphate in the cytosol. anteisoheptadecanoyl-phosphatidic acid phosphatase (EC 3.1.3.4), no gene assigned. MetaNetX MNXR28696.
- 1,2-Dianteisoheptadecanoyl-sn-glycerol + UDPglucose ⇌ Monoglucosyl-1,2 dianteisoheptadecanoylglycerol + UDP + H+ in the cytosol. anteisoheptadecanoyl-UDP-glucosyltransferase (monoglucosyl), no gene assigned. MetaNetX MNXR80529.
- Monoglucosyl-1,2 dianteisoheptadecanoylglycerol + UDPglucose ⇌ Diglucosyl-1,2 dianteisoheptadecanoylglycerol + H+ + UDP in the cytosol. anteisoheptadecanoyl-UDP-glucosyltransferase (diglucosyl), no gene assigned. MetaNetX MNXR80520.
- fa12coa,Anteiso-C17:0 CoA Anteisoheptadecanoyl-CoA + Glycerol 3-phosphate → 1-anteisoheptadecanoyl-sn-glycerol 3-phosphate (14-methyl-hexadecanoyl, anteiso-C17) + CoA in the cytosol. anteisoheptadecanoyl-glycerol-3-phosphate O-acyltransferase (EC 2.3.1.15), encoded by Guyana_massiliensis_LF_3.RAST.CDS.1685 and Guyana_massiliensis_LF_3.RAST.CDS.1462. MetaNetX MNXR28663.
- sn-Glycero-3-phosphocholine + H2O → Choline + Glycerol 3-phosphate + H+ in the cytosol. Glycerophosphodiester Phosphodiesterase (Glycerophosphocholine) (EC 3.1.4.2, 3.1.4.46), encoded by Guyana_massiliensis_LF_3.RAST.CDS.2319. Rhea 16064; KEGG R01030; MetaNetX MNXR100410.
- Glycerol 3-phosphate + Dodecanoyl-ACP (n-C12:0ACP) → 1-acyl-sn-glycerol 3-phosphate(2-) + acyl carrier protein in the cytosol. glycerol-3-phosphate acyltransferase (C12:0) (EC 2.3.1.15), encoded by Guyana_massiliensis_LF_3.RAST.CDS.1462 and Guyana_massiliensis_LF_3.RAST.CDS.1685. MetaNetX MNXR55513.
- 1-acyl-sn-glycerol 3-phosphate(2-) + Dodecanoyl-ACP (n-C12:0ACP) → 1,2-didodecanoyl-sn-glycerol 3-phosphate + acyl carrier protein in the cytosol. 1-tetradecanoyl-sn-glycerol 3-phosphate O-acyltransferase (n-C12:0) (EC 2.3.1.51), encoded by Guyana_massiliensis_LF_3.RAST.CDS.797. MetaNetX MNXR68311.
- CTP + H+ + 1,2-didodecanoyl-sn-glycerol 3-phosphate → CDP-1,2-didodecanoylglycerol + Diphosphate in the cytosol. CDP-diacylglycerol synthetase (n-C12:0) (EC 2.7.7.41), encoded by Guyana_massiliensis_LF_3.RAST.CDS.1532. MetaNetX MNXR68647.
- CDP-1,2-didodecanoylglycerol + Glycerol 3-phosphate → CMP + H+ + Phosphatidylglycerophosphate (didodecanoyl, n-C12:0) in the cytosol. Phosphatidylglycerol synthase (n-C12:0) (EC 2.7.8.5), encoded by Guyana_massiliensis_LF_3.RAST.CDS.898 or Guyana_massiliensis_LF_3.RAST.CDS.1110. MetaNetX MNXR69692.
- Phosphatidylglycerophosphate (didodecanoyl, n-C12:0) + H2O → Phosphatidylglycerol (didodecanoyl, n-C12:0) + phosphate in the cytosol. phosphatidylglycerol phosphate phosphatase (n-C14:0) (EC 3.1.3.27), encoded by Guyana_massiliensis_LF_3.RAST.CDS.2580 or Guyana_massiliensis_LF_3.RAST.CDS.2526. MetaNetX MNXR69680.
- CDP-1,2-didodecanoylglycerol + L-serine → CMP + H+ + phosphatidylserine (didodecanoyl, n-C12:0) in the cytosol. Phosphatidylserine syntase (n-C12:0) (EC 2.7.8.8), encoded by Guyana_massiliensis_LF_3.RAST.CDS.2862. MetaNetX MNXR69812.
- phosphatidylserine (didodecanoyl, n-C12:0) + H+ → phosphatidylethanolamine (didodecanoyl, n-C12:0) + CO2 in the cytosol. Phosphatidylserine decarboxylase (n-C12:0) (EC 4.1.1.65), encoded by Guyana_massiliensis_LF_3.RAST.CDS.2863. MetaNetX MNXR84034.
- 1-acyl-sn-glycerol 3-phosphate(2-) + H2O → laurate + Glycerol 3-phosphate + H+ in the cytosol. Lysophospholipase L1 (2-acylglycerophosphotidate, n-C12:0) (EC 3.1.1.5), encoded by Guyana_massiliensis_LF_3.RAST.CDS.1637. MetaNetX MNXR3269.
- Glycerol 3-phosphate + Myristoyl-ACP (n-C14:0ACP) → 1-tetradecanoyl-sn-glycerol 3-phosphate + acyl carrier protein in the cytosol. glycerol-3-phosphate acyltransferase (C14:0) (EC 2.3.1.15), encoded by Guyana_massiliensis_LF_3.RAST.CDS.1462 and Guyana_massiliensis_LF_3.RAST.CDS.1685. MetaNetX MNXR69065.
- 1-tetradecanoyl-sn-glycerol 3-phosphate + Myristoyl-ACP (n-C14:0ACP) → acyl carrier protein + 1,2-ditetradecanoyl-sn-glycerol 3-phosphate in the cytosol. 1-tetradecanoyl-sn-glycerol 3-phosphate O-acyltransferase (n-C14:0) (EC 2.3.1.51), encoded by Guyana_massiliensis_LF_3.RAST.CDS.797. MetaNetX MNXR81582.
- 1-tetradecanoyl-sn-glycerol 3-phosphate + H2O → tetradecanoate (n-C14:0) + Glycerol 3-phosphate + H+ in the cytosol. Lysophospholipase L1 (2-acylglycerophosphotidate, n-C14:0) (EC 3.1.1.5), encoded by Guyana_massiliensis_LF_3.RAST.CDS.1637. MetaNetX MNXR3270.
- Glycerol 3-phosphate + cis-tetradec-7-enoyl-[acyl-carrier protein] (n-C14:1) → 1-tetradec-7-enoyl-sn-glycerol 3-phosphate + acyl carrier protein in the cytosol. glycerol-3-phosphate acyltransferase (C14:1) (EC 2.3.1.15), encoded by Guyana_massiliensis_LF_3.RAST.CDS.1462 and Guyana_massiliensis_LF_3.RAST.CDS.1685. MetaNetX MNXR69066.
- 1-tetradec-7-enoyl-sn-glycerol 3-phosphate + cis-tetradec-7-enoyl-[acyl-carrier protein] (n-C14:1) → 1,2-ditetradec-7-enoyl-sn-glycerol 3-phosphate + acyl carrier protein in the cytosol. 1-tetradec-7-enoyl-sn-glycerol 3-phosphate O-acyltransferase (n-C14:1) (EC 2.3.1.51), encoded by Guyana_massiliensis_LF_3.RAST.CDS.797. MetaNetX MNXR68313.
- CTP + H+ + 1,2-ditetradec-7-enoyl-sn-glycerol 3-phosphate → CDP-1,2-ditetradec-7-enoylglycerol + Diphosphate in the cytosol. CDP-diacylglycerol synthetase (n-C14:1) (EC 2.7.7.41), encoded by Guyana_massiliensis_LF_3.RAST.CDS.1532. MetaNetX MNXR68649.
- CDP-1,2-ditetradec-7-enoylglycerol + Glycerol 3-phosphate → CMP + H+ + Phosphatidylglycerophosphate (ditetradec-7-enoyl, n-C14:1) in the cytosol. Phosphatidylglycerol synthase (n-C14:1) (EC 2.7.8.5), encoded by Guyana_massiliensis_LF_3.RAST.CDS.898 or Guyana_massiliensis_LF_3.RAST.CDS.1110. MetaNetX MNXR69694.
- Phosphatidylglycerophosphate (ditetradec-7-enoyl, n-C14:1) + H2O → Phosphatidylglycerol (ditetradec-7-enoyl, n-C14:1) + phosphate in the cytosol. phosphatidylglycerol phosphate phosphatase (n-C14:1) (EC 3.1.3.27), encoded by Guyana_massiliensis_LF_3.RAST.CDS.2526 or Guyana_massiliensis_LF_3.RAST.CDS.2580. MetaNetX MNXR94244.
- CDP-1,2-ditetradec-7-enoylglycerol + L-serine → CMP + H+ + phosphatidylserine (ditetradec-7-enoyl, n-C14:1) in the cytosol. Phosphatidylserine syntase (n-C14:1) (EC 2.7.8.8), encoded by Guyana_massiliensis_LF_3.RAST.CDS.2862. MetaNetX MNXR69814.
- phosphatidylserine (ditetradec-7-enoyl, n-C14:1) + H+ → phosphatidylethanolamine (ditetradec-7-enoyl, n-C14:1) + CO2 in the cytosol. Phosphatidylserine decarboxylase (n-C14:1) (EC 4.1.1.65), encoded by Guyana_massiliensis_LF_3.RAST.CDS.2863. MetaNetX MNXR94266.
- 1-tetradec-7-enoyl-sn-glycerol 3-phosphate + H2O → tetradecenoate (n-C14:1) + Glycerol 3-phosphate + H+ in the cytosol. Lysophospholipase L1 (2-acylglycerophosphotidate, n-C14:1) (EC 3.1.1.5), encoded by Guyana_massiliensis_LF_3.RAST.CDS.1637. MetaNetX MNXR69333.
- Glycerol 3-phosphate + Palmitoyl-ACP (n-C16:0ACP) → 1-hexadecanoyl-sn-glycerol 3-phosphate + acyl carrier protein in the cytosol. glycerol-3-phosphate acyltransferase (C16:0) (EC 2.3.1.15), encoded by Guyana_massiliensis_LF_3.RAST.CDS.1462 and Guyana_massiliensis_LF_3.RAST.CDS.1685. MetaNetX MNXR69067.
- 1-hexadecanoyl-sn-glycerol 3-phosphate + Palmitoyl-ACP (n-C16:0ACP) → acyl carrier protein + 1,2-dihexadecanoyl-sn-glycerol 3-phosphate in the cytosol. 1-hexadecanoyl-sn-glycerol 3-phosphate O-acyltransferase (n-C16:0) (EC 2.3.1.51), encoded by Guyana_massiliensis_LF_3.RAST.CDS.797. MetaNetX MNXR81583.
- 1-hexadecanoyl-sn-glycerol 3-phosphate + H2O → Hexadecanoate (n-C16:0) + Glycerol 3-phosphate + H+ in the cytosol. Lysophospholipase L1 (2-acylglycerophosphotidate, n-C16:0) (EC 3.1.1.5), encoded by Guyana_massiliensis_LF_3.RAST.CDS.1637. MetaNetX MNXR69334.
- Glycerol 3-phosphate + cis-hexadec-9-enoyl-[acyl-carrier protein] (n-C16:1) → 1-hexadec-9-enoyl-sn-glycerol 3-phosphate + acyl carrier protein in the cytosol. glycerol-3-phosphate acyltransferase (C16:1) (EC 2.3.1.15), encoded by Guyana_massiliensis_LF_3.RAST.CDS.1685 and Guyana_massiliensis_LF_3.RAST.CDS.1462. MetaNetX MNXR82925.
- 1-hexadec-9-enoyl-sn-glycerol 3-phosphate + cis-hexadec-9-enoyl-[acyl-carrier protein] (n-C16:1) → 1,2-dihexadec-9-enoyl-sn-glycerol 3-phosphate + acyl carrier protein in the cytosol. 1-hexadec-7-enoyl-sn-glycerol 3-phosphate O-acyltransferase (n-C16:1) (EC 2.3.1.51), encoded by Guyana_massiliensis_LF_3.RAST.CDS.797. MetaNetX MNXR81585.
- CTP + H+ + 1,2-dihexadec-9-enoyl-sn-glycerol 3-phosphate → CDP-1,2-dihexadec-9-enoylglycerol + Diphosphate in the cytosol. CDP-diacylglycerol synthetase (n-C16:1) (EC 2.7.7.41), encoded by Guyana_massiliensis_LF_3.RAST.CDS.1532. MetaNetX MNXR68652.
- CDP-1,2-dihexadec-9-enoylglycerol + Glycerol 3-phosphate → CMP + H+ + Phosphatidylglycerophosphate (dihexadec-9-enoyl, n-C16:1) in the cytosol. Phosphatidylglycerol synthase (n-C16:1) (EC 2.7.8.5), encoded by Guyana_massiliensis_LF_3.RAST.CDS.1110 or Guyana_massiliensis_LF_3.RAST.CDS.898. MetaNetX MNXR69697.
- Phosphatidylglycerophosphate (dihexadec-9-enoyl, n-C16:1) + H2O → Phosphatidylglycerol (dihexadec-9-enoyl, n-C16:1) + phosphate in the cytosol. phosphatidylglycerol phosphate phosphatase (n-C16:1) (EC 3.1.3.27), encoded by Guyana_massiliensis_LF_3.RAST.CDS.2526 or Guyana_massiliensis_LF_3.RAST.CDS.2580. MetaNetX MNXR69685.
- CDP-1,2-dihexadec-9-enoylglycerol + L-serine → CMP + H+ + phosphatidylserine (dihexadec-9-enoyl, n-C16:1) in the cytosol. Phosphatidylserine syntase (n-C16:1) (EC 2.7.8.8), encoded by Guyana_massiliensis_LF_3.RAST.CDS.2862. MetaNetX MNXR69816.
- phosphatidylserine (dihexadec-9-enoyl, n-C16:1) + H+ → phosphatidylethanolamine (dihexadec-9enoyl, n-C16:1) + CO2 in the cytosol. Phosphatidylserine decarboxylase (n-C16:1) (EC 4.1.1.65), encoded by Guyana_massiliensis_LF_3.RAST.CDS.2863. MetaNetX MNXR84036.
- 1-hexadec-9-enoyl-sn-glycerol 3-phosphate + H2O → Hexadecenoate (n-C16:1) + Glycerol 3-phosphate + H+ in the cytosol. Lysophospholipase L1 (2-acylglycerophosphotidate, n-C16:1) (EC 3.1.1.5), encoded by Guyana_massiliensis_LF_3.RAST.CDS.1637. MetaNetX MNXR80380.
- Glycerol 3-phosphate + Octadecanoyl-ACP (n-C18:0ACP) → 1-octadecanoyl-sn-glycerol 3-phosphate + acyl carrier protein in the cytosol. glycerol-3-phosphate acyltransferase (C18:0) (EC 2.3.1.15), encoded by Guyana_massiliensis_LF_3.RAST.CDS.1462 and Guyana_massiliensis_LF_3.RAST.CDS.1685. MetaNetX MNXR82926.
- Octadecanoyl-ACP (n-C18:0ACP) + 1-octadecanoyl-sn-glycerol 3-phosphate → acyl carrier protein + 1,2-dioctadecanoyl-sn-glycerol 3-phosphate in the cytosol. 1-octadecanoyl-sn-glycerol 3-phosphate O-acyltransferase (n-C18:0) (EC 2.3.1.51), encoded by Guyana_massiliensis_LF_3.RAST.CDS.797. MetaNetX MNXR81586.
- 1-octadecanoyl-sn-glycerol 3-phosphate + H2O → octadecanoate (n-C18:0) + Glycerol 3-phosphate + H+ in the cytosol. Lysophospholipase L1 (2-acylglycerophosphotidate, n-C18:0) (EC 3.1.1.5), encoded by Guyana_massiliensis_LF_3.RAST.CDS.1637. MetaNetX MNXR69336.
- Glycerol 3-phosphate + cis-octadec-11-enoyl-[acyl-carrier protein] (n-C18:1) → 1-octadec-11-enoyl-sn-glycerol 3-phosphate + acyl carrier protein in the cytosol. glycerol-3-phosphate acyltransferase (C18:1) (EC 2.3.1.15), encoded by Guyana_massiliensis_LF_3.RAST.CDS.1462 and Guyana_massiliensis_LF_3.RAST.CDS.1685. MetaNetX MNXR82928.
- 1-octadec-11-enoyl-sn-glycerol 3-phosphate + cis-octadec-11-enoyl-[acyl-carrier protein] (n-C18:1) → 1,2-dioctadec-11-enoyl-sn-glycerol 3-phosphate + acyl carrier protein in the cytosol. 1-octadec-7-enoyl-sn-glycerol 3-phosphate O-acyltransferase (n-C18:1) (EC 2.3.1.51), encoded by Guyana_massiliensis_LF_3.RAST.CDS.797. MetaNetX MNXR81588.
- CTP + H+ + 1,2-dioctadec-11-enoyl-sn-glycerol 3-phosphate → CDP-1,2-dioctadec-11-enoylglycerol + Diphosphate in the cytosol. CDP-diacylglycerol synthetase (n-C18:1) (EC 2.7.7.41), encoded by Guyana_massiliensis_LF_3.RAST.CDS.1532. MetaNetX MNXR68654.
- CDP-1,2-dioctadec-11-enoylglycerol + Glycerol 3-phosphate → CMP + H+ + Phosphatidylglycerophosphate (dioctadec-11-enoyl, n-C18:1) in the cytosol. Phosphatidylglycerol synthase (n-C18:1) (EC 2.7.8.5), encoded by Guyana_massiliensis_LF_3.RAST.CDS.1110 or Guyana_massiliensis_LF_3.RAST.CDS.898. MetaNetX MNXR69699.
- Phosphatidylglycerophosphate (dioctadec-11-enoyl, n-C18:1) + H2O → Phosphatidylglycerol (dioctadec-11-enoyl, n-C18:1) + phosphate in the cytosol. phosphatidylglycerol phosphate phosphatase (n-C18:1) (EC 3.1.3.27), encoded by Guyana_massiliensis_LF_3.RAST.CDS.2526 or Guyana_massiliensis_LF_3.RAST.CDS.2580. MetaNetX MNXR69687.
- CDP-1,2-dioctadec-11-enoylglycerol + L-serine → CMP + H+ + phosphatidylserine (dioctadec-11-enoyl, n-C18:1) in the cytosol. Phosphatidylserine syntase (n-C18:1) (EC 2.7.8.8), encoded by Guyana_massiliensis_LF_3.RAST.CDS.2862. MetaNetX MNXR69818.
- phosphatidylserine (dioctadec-11-enoyl, n-C18:1) + H+ → phosphatidylethanolamine (dioctadec-11-enoyl, n-C18:1) + CO2 in the cytosol. Phosphatidylserine decarboxylase (n-C18:1) (EC 4.1.1.65), encoded by Guyana_massiliensis_LF_3.RAST.CDS.2863. MetaNetX MNXR69807.
- 1-octadec-11-enoyl-sn-glycerol 3-phosphate + H2O → octadecenoate (n-C18:1) + Glycerol 3-phosphate + H+ in the cytosol. Lysophospholipase L1 (2-acylglycerophosphotidate, n-C18:1) (EC 3.1.1.5), encoded by Guyana_massiliensis_LF_3.RAST.CDS.1637. MetaNetX MNXR69337.
- 1-Acyl-sn-glycero-3-phosphoethanolamine (n-C12:0) + H2O → laurate + sn-Glycero-3-phosphoethanolamine + H+ in the cytosol. Lysophospholipase L1 (2-acylglycerophosphoethanolamine, n-C12:0) (EC 3.1.1.5), encoded by Guyana_massiliensis_LF_3.RAST.CDS.1637. MetaNetX MNXR94194.
- sn-Glycero-3-phosphoethanolamine + H2O → Ethanolamine + Glycerol 3-phosphate + H+ in the cytosol. Glycerophosphodiester phosphodiesterase (Glycerophosphoethanolamine) (EC 3.1.4.46), encoded by Guyana_massiliensis_LF_3.RAST.CDS.2319. MetaNetX MNXR2803.
- 1-Acyl-sn-glycero-3-phosphoethanolamine (n-C14:0) + H2O → sn-Glycero-3-phosphoethanolamine + H+ + tetradecanoate (n-C14:0) in the cytosol. Lysophospholipase L1 (2-acylglycerophosphoethanolamine, n-C14:0) (EC 3.1.1.5), encoded by Guyana_massiliensis_LF_3.RAST.CDS.1637. MetaNetX MNXR3277.
- 1-Acyl-sn-glycero-3-phosphoethanolamine (n-C14:1) + H2O → sn-Glycero-3-phosphoethanolamine + H+ + tetradecenoate (n-C14:1) in the cytosol. Lysophospholipase L1 (2-acylglycerophosphoethanolamine, n-C14:1) (EC 3.1.1.5), encoded by Guyana_massiliensis_LF_3.RAST.CDS.1637. MetaNetX MNXR94195.
- 1-Acyl-sn-glycero-3-phosphoethanolamine (n-C16:0) + H2O → sn-Glycero-3-phosphoethanolamine + H+ + Hexadecanoate (n-C16:0) in the cytosol. Lysophospholipase L1 (2-acylglycerophosphoethanolamine, n-C16:0) (EC 3.1.1.5), encoded by Guyana_massiliensis_LF_3.RAST.CDS.1637. MetaNetX MNXR3279.
- 1-Acyl-sn-glycero-3-phosphoethanolamine (n-C16:1) + H2O → sn-Glycero-3-phosphoethanolamine + H+ + Hexadecenoate (n-C16:1) in the cytosol. Lysophospholipase L1 (2-acylglycerophosphoethanolamine, n-C16:1) (EC 3.1.1.5), encoded by Guyana_massiliensis_LF_3.RAST.CDS.1637. MetaNetX MNXR94196.
- 1-Acyl-sn-glycero-3-phosphoethanolamine (n-C18:0) + H2O → sn-Glycero-3-phosphoethanolamine + H+ + octadecanoate (n-C18:0) in the cytosol. Lysophospholipase L1 (2-acylglycerophosphoethanolamine, n-C18:0) (EC 3.1.1.5), encoded by Guyana_massiliensis_LF_3.RAST.CDS.1637. MetaNetX MNXR80382.
- 1-Acyl-sn-glycero-3-phosphoethanolamine (n-C18:1) + H2O → sn-Glycero-3-phosphoethanolamine + H+ + octadecenoate (n-C18:1) in the cytosol. Lysophospholipase L1 (2-acylglycerophosphoethanolamine, n-C18:1) (EC 3.1.1.5), encoded by Guyana_massiliensis_LF_3.RAST.CDS.1637. MetaNetX MNXR80383.
- 1-Acyl-sn-glycero-3-phosphoglycerol (n-C12:0) + H2O → laurate + Glycerophosphoglycerol + H+ in the cytosol. Lysophospholipase L1 (2-acylglycerophosphoglycerol, n-C12:0) (EC 3.1.1.5), encoded by Guyana_massiliensis_LF_3.RAST.CDS.1637. MetaNetX MNXR94197.
- Glycerophosphoglycerol + H2O → Glycerol 3-phosphate + Glycerol + H+ in the cytosol. Glycerophosphodiester phosphodiesterase (Glycerophosphoglycerol) (EC 3.1.4.46), encoded by Guyana_massiliensis_LF_3.RAST.CDS.2319. MetaNetX MNXR69183.
- 1-Acyl-sn-glycero-3-phosphoglycerol (n-C14:0) + H2O → Glycerophosphoglycerol + H+ + tetradecanoate (n-C14:0) in the cytosol. Lysophospholipase L1 (2-acylglycerophosphoglycerol, n-C14:0) (EC 3.1.1.5), encoded by Guyana_massiliensis_LF_3.RAST.CDS.1637. MetaNetX MNXR94198.
- 1-Acyl-sn-glycero-3-phosphoglycerol (n-C14:1) + H2O → Glycerophosphoglycerol + H+ + tetradecenoate (n-C14:1) in the cytosol. Lysophospholipase L1 (2-acylglycerophosphoglycerol, n-C14:1) (EC 3.1.1.5), encoded by Guyana_massiliensis_LF_3.RAST.CDS.1637. MetaNetX MNXR94199.
- 1-Acyl-sn-glycero-3-phosphoglycerol (n-C16:0) + H2O → Glycerophosphoglycerol + H+ + Hexadecanoate (n-C16:0) in the cytosol. Lysophospholipase L1 (2-acylglycerophosphoglycerol, n-C16:0) (EC 3.1.1.5), encoded by Guyana_massiliensis_LF_3.RAST.CDS.1637. MetaNetX MNXR94200.
- 1-Acyl-sn-glycero-3-phosphoglycerol (n-C16:1) + H2O → Glycerophosphoglycerol + H+ + Hexadecenoate (n-C16:1) in the cytosol. Lysophospholipase L1 (2-acylglycerophosphoglycerol, n-C16:1) (EC 3.1.1.5), encoded by Guyana_massiliensis_LF_3.RAST.CDS.1637. MetaNetX MNXR94201.
- 1-Acyl-sn-glycero-3-phosphoglycerol (n-C18:0) + H2O → Glycerophosphoglycerol + H+ + octadecanoate (n-C18:0) in the cytosol. Lysophospholipase L1 (2-acylglycerophosphoglycerol, n-C18:0) (EC 3.1.1.5), encoded by Guyana_massiliensis_LF_3.RAST.CDS.1637. MetaNetX MNXR94202.
- 1-Acyl-sn-glycero-3-phosphoglycerol (n-C18:1) + H2O → Glycerophosphoglycerol + H+ + octadecenoate (n-C18:1) in the cytosol. Lysophospholipase L1 (2-acylglycerophosphoglycerol, n-C18:1) (EC 3.1.1.5), encoded by Guyana_massiliensis_LF_3.RAST.CDS.1637. MetaNetX MNXR69346.
- 2-dodecanoyl-sn-glycerol 3-phosphate + H2O → laurate + Glycerol 3-phosphate + 2 H+ in the cytosol. Lysophospholipase L2 (2-acylglycerophosphotidate, n-C12:0) (EC 3.1.1.5), encoded by Guyana_massiliensis_LF_3.RAST.CDS.1637. MetaNetX MNXR69347.
- 2-tetradecanoyl-sn-glycerol 3-phosphate + H2O → Glycerol 3-phosphate + 2 H+ + tetradecanoate (n-C14:0) in the cytosol. Lysophospholipase L2 (2-acylglycerophosphotidate, n-C14:0) (EC 3.1.1.5), encoded by Guyana_massiliensis_LF_3.RAST.CDS.1637. MetaNetX MNXR69348.
- 2-tetradec-7-enoyl-sn-glycerol 3-phosphate + H2O → Glycerol 3-phosphate + 2 H+ + tetradecenoate (n-C14:1) in the cytosol. Lysophospholipase L2 (2-acylglycerophosphotidate, n-C14:1) (EC 3.1.1.5), encoded by Guyana_massiliensis_LF_3.RAST.CDS.1637. MetaNetX MNXR69349.
- 2-hexadecanoyl-sn-glycerol 3-phosphate + H2O → Glycerol 3-phosphate + 2 H+ + Hexadecanoate (n-C16:0) in the cytosol. Lysophospholipase L2 (2-acylglycerophosphotidate, n-C16:0) (EC 3.1.1.5), encoded by Guyana_massiliensis_LF_3.RAST.CDS.1637. MetaNetX MNXR83224.
- 2-hexadec-9-enoyl-sn-glycerol 3-phosphate + H2O → Glycerol 3-phosphate + 2 H+ + Hexadecenoate (n-C16:1) in the cytosol. Lysophospholipase L2 (2-acylglycerophosphotidate, n-C16:1) (EC 3.1.1.5), encoded by Guyana_massiliensis_LF_3.RAST.CDS.1637. MetaNetX MNXR80385.
- 2-octadecanoyl-sn-glycerol 3-phosphate + H2O → Glycerol 3-phosphate + 2 H+ + octadecanoate (n-C18:0) in the cytosol. Lysophospholipase L2 (2-acylglycerophosphotidate, n-C18:0) (EC 3.1.1.5), encoded by Guyana_massiliensis_LF_3.RAST.CDS.1637. MetaNetX MNXR83225.
- 2-octadec-11-enoyl-sn-glycerol 3-phosphate + H2O → Glycerol 3-phosphate + 2 H+ + octadecenoate (n-C18:1) in the cytosol. Lysophospholipase L2 (2-acylglycerophosphotidate, n-C18:1) (EC 3.1.1.5), encoded by Guyana_massiliensis_LF_3.RAST.CDS.1637. MetaNetX MNXR69352.
- 2-Acyl-sn-glycero-3-phosphoethanolamine (n-C12:0) + H2O → laurate + sn-Glycero-3-phosphoethanolamine + H+ in the cytosol. Lysophospholipase L2 (2-acylglycerophosphoethanolamine, n-C12:0) (EC 3.1.1.5), encoded by Guyana_massiliensis_LF_3.RAST.CDS.1637. MetaNetX MNXR94217.
- 2-Acyl-sn-glycero-3-phosphoethanolamine (n-C14:0) + H2O → sn-Glycero-3-phosphoethanolamine + H+ + tetradecanoate (n-C14:0) in the cytosol. Lysophospholipase L2 (2-acylglycerophosphoethanolamine, n-C14:0) (EC 3.1.1.5), encoded by Guyana_massiliensis_LF_3.RAST.CDS.1637. MetaNetX MNXR3312.
- 2-Acyl-sn-glycero-3-phosphoethanolamine (n-C14:1) + H2O → sn-Glycero-3-phosphoethanolamine + H+ + tetradecenoate (n-C14:1) in the cytosol. Lysophospholipase L2 (2-acylglycerophosphoethanolamine, n-C14:1) (EC 3.1.1.5), encoded by Guyana_massiliensis_LF_3.RAST.CDS.1637. MetaNetX MNXR94218.
- 2-Acyl-sn-glycero-3-phosphoethanolamine (n-C16:0) + H2O → sn-Glycero-3-phosphoethanolamine + H+ + Hexadecanoate (n-C16:0) in the cytosol. Lysophospholipase L2 (2-acylglycerophosphoethanolamine, n-C16:0) (EC 3.1.1.5), encoded by Guyana_massiliensis_LF_3.RAST.CDS.1637. MetaNetX MNXR69370.
- 2-Acyl-sn-glycero-3-phosphoethanolamine (n-C16:1) + H2O → sn-Glycero-3-phosphoethanolamine + H+ + Hexadecenoate (n-C16:1) in the cytosol. Lysophospholipase L2 (2-acylglycerophosphoethanolamine, n-C16:1) (EC 3.1.1.5), encoded by Guyana_massiliensis_LF_3.RAST.CDS.1637. MetaNetX MNXR94219.
- 2-Acyl-sn-glycero-3-phosphoethanolamine (n-C18:0) + H2O → sn-Glycero-3-phosphoethanolamine + H+ + octadecanoate (n-C18:0) in the cytosol. Lysophospholipase L2 (2-acylglycerophosphoethanolamine, n-C18:0) (EC 3.1.1.5), encoded by Guyana_massiliensis_LF_3.RAST.CDS.1637. MetaNetX MNXR69371.
- 2-Acyl-sn-glycero-3-phosphoethanolamine (n-C18:1) + H2O → sn-Glycero-3-phosphoethanolamine + H+ + octadecenoate (n-C18:1) in the cytosol. Lysophospholipase L2 (2-acylglycerophosphoethanolamine, n-C18:1) (EC 3.1.1.5), encoded by Guyana_massiliensis_LF_3.RAST.CDS.1637. MetaNetX MNXR94220.
- 2-Acyl-sn-glycero-3-phosphoglycerol (n-C12:0) + H2O → laurate + Glycerophosphoglycerol + H+ in the cytosol. Lysophospholipase L2 (2-acylglycerophosphoglycerol, n-C12:0) (EC 3.1.1.5), encoded by Guyana_massiliensis_LF_3.RAST.CDS.1637. MetaNetX MNXR94221.
- 2-Acyl-sn-glycero-3-phosphoglycerol (n-C14:0) + H2O → Glycerophosphoglycerol + H+ + tetradecanoate (n-C14:0) in the cytosol. Lysophospholipase L2 (2-acylglycerophosphoglycerol, n-C14:0) (EC 3.1.1.5), encoded by Guyana_massiliensis_LF_3.RAST.CDS.1637. MetaNetX MNXR94222.
- 2-Acyl-sn-glycero-3-phosphoglycerol (n-C14:1) + H2O → Glycerophosphoglycerol + H+ + tetradecenoate (n-C14:1) in the cytosol. Lysophospholipase L2 (2-acylglycerophosphoglycerol, n-C14:1) (EC 3.1.1.5), encoded by Guyana_massiliensis_LF_3.RAST.CDS.1637. MetaNetX MNXR94223.
- 2-Acyl-sn-glycero-3-phosphoglycerol (n-C16:0) + H2O → Glycerophosphoglycerol + H+ + Hexadecanoate (n-C16:0) in the cytosol. Lysophospholipase L2 (2-acylglycerophosphoglycerol, n-C16:0) (EC 3.1.1.5), encoded by Guyana_massiliensis_LF_3.RAST.CDS.1637. MetaNetX MNXR94224.
- 2-Acyl-sn-glycero-3-phosphoglycerol (n-C16:1) + H2O → Glycerophosphoglycerol + H+ + Hexadecenoate (n-C16:1) in the cytosol. Lysophospholipase L2 (2-acylglycerophosphoglycerol, n-C16:1) (EC 3.1.1.5), encoded by Guyana_massiliensis_LF_3.RAST.CDS.1637. MetaNetX MNXR94225.
- 2-Acyl-sn-glycero-3-phosphoglycerol (n-C18:0) + H2O → Glycerophosphoglycerol + H+ + octadecanoate (n-C18:0) in the cytosol. Lysophospholipase L2 (2-acylglycerophosphoglycerol, n-C18:0) (EC 3.1.1.5), encoded by Guyana_massiliensis_LF_3.RAST.CDS.1637. MetaNetX MNXR94226.
- 2-Acyl-sn-glycero-3-phosphoglycerol (n-C18:1) + H2O → Glycerophosphoglycerol + H+ + octadecenoate (n-C18:1) in the cytosol. Lysophospholipase L2 (2-acylglycerophosphoglycerol, n-C18:1) (EC 3.1.1.5), encoded by Guyana_massiliensis_LF_3.RAST.CDS.1637. MetaNetX MNXR94227.